Metabolic pathways - Levilactobacillus zymae (part 3 of 3)
KEGG pathway lzy01100
Organism: Levilactobacillus zymae (Prokaryotes > Bacteria > Bacilli > Levilactobacillus)
Projected from a reference pathway through KEGG orthologs, so not all of it need apply to this organism.

Further reactions
* UDP-N-acetylmuramoyl-L-alanyl-D-glutamyl-6-carboxy-L-lysyl-D-alanyl-D-alanine <=> Undecaprenyl-diphospho-N-acetylmuramoyl-L-alanyl-D-glutamyl-meso-2,6-diaminopimeloyl-D-alanyl-D-alanine. UDP-N-acetylmuramoyl-L-alanyl-D-glutamyl-6-carboxy-L-lysyl-D-alanyl-D-alanine + di-trans,poly-cis-Undecaprenyl phosphate <=> UMP + Undecaprenyl-diphospho-N-acetylmuramoyl-L-alanyl-D-glutamyl-meso-2,6-diaminopimeloyl-D-alanyl-D-alanine (R05630, EC 2.7.8.13). Catalysed by phospho-N-acetylmuramoyl-pentapeptide-transferase: LZ3411_0961.
* Undecaprenyl-diphospho-N-acetylmuramoyl-L-alanyl-D-glutamyl-meso-2,6-diaminopimeloyl-D-alanyl-D-alanine <=> Undecaprenyl-diphospho-N-acetylmuramoyl-(N-acetylglucosamine)-L-alanyl-D-glutamyl-meso-2,6-diaminopimeloyl-D-alanyl-D-alanine. Undecaprenyl-diphospho-N-acetylmuramoyl-L-alanyl-D-glutamyl-meso-2,6-diaminopimeloyl-D-alanyl-D-alanine + UDP-N-acetyl-alpha-D-glucosamine <=> Undecaprenyl-diphospho-N-acetylmuramoyl-(N-acetylglucosamine)-L-alanyl-D-glutamyl-meso-2,6-diaminopimeloyl-D-alanyl-D-alanine + UDP (R05032, EC 2.4.1.227). Catalysed by UDP-N-acetylglucosamine--N-acetylmuramyl-(pentapeptide) pyrophosphoryl-undecaprenol N-acetylglucosamine transferase: LZ3411_0963.
* Sucrose <=> D-Glucose + D-Fructose. Sucrose + H2O <=> D-Fructose + D-Glucose (R00801, EC 3.2.1.20). Catalysed by alpha-glucosidase: LZ3411_0275, LZ3411_0300.
* alpha,alpha-Trehalose <=> D-Glucose. alpha,alpha-Trehalose + Orthophosphate <=> D-Glucose + beta-D-Glucose 1-phosphate (R02727, EC 2.4.1.64). Catalysed by alpha,alpha-trehalose phosphorylase: LZ3411_2474.
* Cellobiose <=> D-Glucose. Cellobiose + H2O <=> 2 D-Glucose (R00306, EC 3.2.1.21). Catalysed by beta-glucosidase: LZ3411_1981.
* Cellodextrin <=> Cellobiose. Cellodextrin + (n-2) H2O <=> (n-2) D-Glucose + Cellobiose (R02887, EC 3.2.1.21). Catalysed by beta-glucosidase: LZ3411_1981.
* beta-D-Glucoside <=> D-Glucose. beta-D-Glucoside + H2O <=> D-Glucose + ROH (R03527, EC 3.2.1.21). Catalysed by beta-glucosidase: LZ3411_1981.
* L-Arabinose <=> L-Ribulose (R01761, EC 5.3.1.4). Catalysed by L-arabinose isomerase: LZ3411_1732.
* (Indol-3-yl)acetamide <=> Indole-3-acetate. (Indol-3-yl)acetamide + H2O <=> Indole-3-acetate + Ammonia (R03096, EC 3.5.1.4). Catalysed by amidase: LZ3411_2107.
* Nicotinate D-ribonucleotide <=> Nicotinate. Nicotinate D-ribonucleotide + Diphosphate + ADP + Orthophosphate <=> Nicotinate + 5-Phospho-alpha-D-ribose 1-diphosphate + ATP + H2O + H+ (R01724, EC 6.3.4.21). Catalysed by nicotinate phosphoribosyltransferase: LZ3411_0574.
* Nicotinate D-ribonucleoside <=> Nicotinate. Nicotinate D-ribonucleoside + Orthophosphate <=> Nicotinate + alpha-D-Ribose 1-phosphate + H+ (R02295, EC 2.4.2.1). Catalysed by purine-nucleoside phosphorylase: LZ3411_0811.
* NAD+ <=> NADP+. ATP + NAD+ <=> ADP + NADP+ (R00104, EC 2.7.1.23). Catalysed by NAD+ kinase: LZ3411_0935.
* NAD+ <=> Nicotinamide. NAD+ + Histone N6-acetyl-L-lysine + H2O <=> Nicotinamide + Histone-L-lysine + O-Acetyl-ADP-ribose + H+ (R10633, EC 2.3.1.286). Catalysed by NAD-dependent protein deacetylase/lipoamidase: LZ3411_0476.
* NAD+ <=> Nicotinamide. NAD+ + Protein N6-acetyl-L-lysine + H2O <=> Nicotinamide + Protein lysine + O-Acetyl-ADP-ribose + H+ (R10634, EC 2.3.1.286). Catalysed by NAD-dependent protein deacetylase/lipoamidase: LZ3411_0476.
* NAD+ <=> NADP+. NADPH + NAD+ + H+ <=> NADP+ + NADH + H+ (R13176, EC 7.1.1.1). Catalysed by proton-translocating NAD(P)+ transhydrogenase subunit alpha: LZ3411_2033, LZ3411_2034; proton-translocating NAD(P)+ transhydrogenase subunit beta: LZ3411_2032.
* dGDP <=> dGTP. dGTP + Pyruvate <=> dGDP + Phosphoenolpyruvate (R01858, EC 2.7.1.40). Catalysed by pyruvate kinase: LZ3411_1156.
* dGDP <=> dGMP. ATP + dGMP <=> ADP + dGDP (R02090, EC 2.7.4.8). Catalysed by guanylate kinase: LZ3411_1409, LZ3411_1792.
* dCDP <=> dCMP. ATP + dCMP <=> ADP + dCDP (R01665, EC 2.7.4.25). Catalysed by CMP/dCMP kinase: LZ3411_1167.
* L-Alanine <=> D-Alanine (R00401, EC 5.1.1.1). Catalysed by alanine racemase: LZ3411_0546.
* 4-Guanidinobutanamide <=> 4-Guanidinobutanoate. 4-Guanidinobutanamide + H2O <=> 4-Guanidinobutanoate + Ammonia (R03180, EC 3.5.1.4). Catalysed by amidase: LZ3411_2107.
* Pyridoxamine phosphate <=> Pyridoxamine. ATP + Pyridoxamine <=> ADP + Pyridoxamine phosphate (R02493, EC 2.7.1.35). Catalysed by pyridoxine kinase: LZ3411_0094.
* D-Gluconic acid <=> 6-Phospho-D-gluconate. ATP + D-Gluconic acid <=> ADP + 6-Phospho-D-gluconate (R01737, EC 2.7.1.12). Catalysed by gluconokinase: LZ3411_0825.
* 2-Dehydro-3-deoxy-D-gluconate <=> (4S)-4,6-Dihydroxy-2,5-dioxohexanoate. 2-Dehydro-3-deoxy-D-gluconate + NAD+ <=> (4S)-4,6-Dihydroxy-2,5-dioxohexanoate + NADH + H+ (R01542, EC 1.1.1.127). Catalysed by 2-dehydro-3-deoxy-D-gluconate 5-dehydrogenase: LZ3411_2354.
* Thiamine <=> 5-(2-Hydroxyethyl)-4-methylthiazole + 4-Amino-5-hydroxymethyl-2-methylpyrimidine. Thiamine + H2O <=> 4-Amino-5-hydroxymethyl-2-methylpyrimidine + 5-(2-Hydroxyethyl)-4-methylthiazole + H+ (R02133, EC 3.5.99.2). Catalysed by thiaminase (transcriptional activator TenA): LZ3411_1838.
* 4-Amino-5-aminomethyl-2-methylpyrimidine <=> 4-Amino-5-hydroxymethyl-2-methylpyrimidine. 4-Amino-5-aminomethyl-2-methylpyrimidine + H2O <=> 4-Amino-5-hydroxymethyl-2-methylpyrimidine + Ammonia (R09993, EC 3.5.99.2). Catalysed by thiaminase (transcriptional activator TenA): LZ3411_1838.
* Thymine <=> Thymidine. Thymidine + Orthophosphate <=> Thymine + 2-Deoxy-D-ribose 1-phosphate (R01570, EC 2.4.2.2). Catalysed by pyrimidine-nucleoside phosphorylase: LZ3411_0813.
* Thymidine <=> dTMP. ATP + Thymidine <=> ADP + dTMP (R01567, EC 2.7.1.21). Catalysed by thymidine kinase: LZ3411_1642.
* Allantoate <=> (S)-Ureidoglycine. Allantoate + H2O <=> (S)-Ureidoglycine + Ammonia + CO2 (R02423, EC 3.5.3.9). Catalysed by allantoate deiminase: LZ3411_0457.
* (S)-Ureidoglycine <=> (S)-Ureidoglycolate. (S)-Ureidoglycine + H2O <=> (S)-Ureidoglycolate + Ammonia (R05554, EC 3.5.3.26). Catalysed by (S)-ureidoglycine aminohydrolase: LZ3411_0458.
* (S)-Ureidoglycolate <=> Oxalureate. (S)-Ureidoglycolate + NAD+ <=> Oxalureate + NADH + H+ (R02935, EC 1.1.1.350). Catalysed by ureidoglycolate dehydrogenase (NAD+): LZ3411_0459.
* (S)-Ureidoglycolate <=> Oxalureate. (S)-Ureidoglycolate + NADP+ <=> Oxalureate + NADPH + H+ (R02936, EC 1.1.1.154). Catalysed by ureidoglycolate dehydrogenase (NAD+): LZ3411_0459.
* Maltose <=> D-Glucose. Maltose + H2O <=> 2 D-Glucose (R00028, EC 3.2.1.20). Catalysed by alpha-glucosidase: LZ3411_0275, LZ3411_0300.
* Maltose <=> D-Glucose. Maltose + Orthophosphate <=> D-Glucose + beta-D-Glucose 1-phosphate (R01555, EC 2.4.1.8). Catalysed by maltose phosphorylase: LZ3411_0329.
* Tetrahydrobiopterin <=> 7,8-Dihydrobiopterin. Tetrahydrobiopterin + NADP+ <=> 7,8-Dihydrobiopterin + NADPH + H+ (R11765, EC 1.5.1.3). Catalysed by dihydrofolate reductase: LZ3411_1177.
* Naringenin <=> Naringenin 7-O-beta-D-glucoside. Naringenin 7-O-beta-D-glucoside + H2O <=> Naringenin + beta-D-Glucose (R13081, EC 3.2.1.21). Catalysed by beta-glucosidase: LZ3411_1981.
* (S)-4-Hydroxymandelonitrile <=> Dhurrin. Dhurrin + H2O <=> (S)-4-Hydroxymandelonitrile + beta-D-Glucose (R10035, EC 3.2.1.21). Catalysed by beta-glucosidase: LZ3411_1981.
* N-Acylsphingosine <=> Glucosylceramide. Glucosylceramide + H2O <=> D-Glucose + N-Acylsphingosine (R01498, EC 3.2.1.45). Catalysed by glucosylceramidase: LZ3411_0284.
* Reduced FMN <=> FMN. Reduced FMN + NADP+ <=> FMN + NADPH + H+ (R05706, EC 1.5.1.38). Catalysed by FMN reductase (NADPH): LZ3411_2340.
* L-Ribulose 5-phosphate <=> L-Ribulose. ATP + L-Ribulose <=> ADP + L-Ribulose 5-phosphate (R02439, EC 2.7.1.16). Catalysed by ribulokinase: LZ3411_2023.
* Propanoate <=> Propanoyl phosphate. ATP + Propanoate <=> ADP + Propanoyl phosphate (R01353, EC 2.7.2.1). Catalysed by acetate kinase: LZ3411_1530, LZ3411_2301.
* myo-Inositol 4-phosphate <=> myo-Inositol. myo-Inositol 4-phosphate + H2O <=> myo-Inositol + Orthophosphate (R01186, EC 3.1.3.25). Catalysed by myo-inositol-1(or 4)-monophosphatase: LZ3411_1012.
* Glycerone <=> Glycerol. Glycerol + NAD+ <=> Glycerone + NADH + H+ (R01034, EC 1.1.1.6). Catalysed by glycerol dehydrogenase: LZ3411_2183.
* 3,4-Dihydroxymandelaldehyde <=> 3,4-Dihydroxyphenylethyleneglycol. 3,4-Dihydroxyphenylethyleneglycol + NAD+ <=> 3,4-Dihydroxymandelaldehyde + NADH + H+ (R04880, EC 1.1.1.1). Catalysed by acetaldehyde dehydrogenase / alcohol dehydrogenase: LZ3411_2306; alcohol dehydrogenase, propanol-preferring: LZ3411_1458, LZ3411_2173.
* Creatinine <=> N-Methylhydantoin. Creatinine + H2O <=> N-Methylhydantoin + Ammonia (R02922, EC 3.5.4.21). Catalysed by cytosine/creatinine deaminase: LZ3411_1945.
* 3'-Phosphoadenylyl sulfate <=> Adenylyl sulfate. 3'-Phosphoadenylyl sulfate + H2O <=> Adenylyl sulfate + Orthophosphate (R00508, EC 3.1.3.7). Catalysed by bifunctional oligoribonuclease and PAP phosphatase NrnA: LZ3411_1574.
* D-Galactose <=> D-Tagatose (R13545, EC 5.3.1.4). Catalysed by L-arabinose isomerase: LZ3411_1732.
* Lactose <=> alpha-D-Glucose + D-Galactose. Lactose + H2O <=> alpha-D-Glucose + D-Galactose (R01678, EC 3.2.1.23). Catalysed by beta-galactosidase: LZ3411_0163, LZ3411_0164.
* Raffinose <=> Sucrose. Raffinose + H2O <=> D-Galactose + Sucrose (R01103, EC 3.2.1.22). Catalysed by alpha-galactosidase: LZ3411_0417.
* Melibiose <=> D-Glucose. Melibiose + H2O <=> D-Galactose + D-Glucose (R01101, EC 3.2.1.22). Catalysed by alpha-galactosidase: LZ3411_0417.
* D-Gal alpha 1->6D-Gal alpha 1->6D-Glucose <=> D-Galactose. D-Gal alpha 1->6D-Gal alpha 1->6D-Glucose + H2O <=> D-Galactose + Melibiose (R05549, EC 3.2.1.22). Catalysed by alpha-galactosidase: LZ3411_0417.
* Raffinose <=> Stachyose. Stachyose + H2O <=> Raffinose + D-Galactose (R03634, EC 3.2.1.22). Catalysed by alpha-galactosidase: LZ3411_0417.
* sn-Glycerol 3-phosphate <=> Glycerone phosphate. sn-Glycerol 3-phosphate + NAD+ <=> Glycerone phosphate + NADH + H+ (R00842, EC 1.1.1.94). Catalysed by glycerol-3-phosphate dehydrogenase (NAD(P)+): LZ3411_0691.
* sn-Glycerol 3-phosphate <=> Glycerone phosphate. sn-Glycerol 3-phosphate + NADP+ <=> Glycerone phosphate + NADPH + H+ (R00844, EC 1.1.1.94). Catalysed by glycerol-3-phosphate dehydrogenase (NAD(P)+): LZ3411_0691.
* sn-Glycerol 3-phosphate <=> Glycerol. ATP + Glycerol <=> ADP + sn-Glycerol 3-phosphate (R00847, EC 2.7.1.30). Catalysed by glycerol kinase: LZ3411_1363.
* sn-Glycerol 3-phosphate <=> 1-Acyl-sn-glycerol 3-phosphate. Acyl phosphate + sn-Glycerol 3-phosphate <=> 1-Acyl-sn-glycerol 3-phosphate + Orthophosphate (R12241, EC 2.3.1.275). Catalysed by acyl phosphate:glycerol-3-phosphate acyltransferase: LZ3411_1199.
* 1,2-Diacyl-sn-glycerol <=> Phosphatidate. ATP + 1,2-Diacyl-sn-glycerol <=> ADP + Phosphatidate (R02240, EC 2.7.1.107). Catalysed by diacylglycerol kinase (ATP): LZ3411_0797.
* Diglucosyldiacylglycerol <=> Glycerophosphoglycoglycerolipid. Phosphatidylglycerol + Diglucosyldiacylglycerol <=> 1,2-Diacyl-sn-glycerol + Glycerophosphoglycoglycerolipid (R05081, EC 2.7.8.20). Catalysed by lipoteichoic acid synthase: LZ3411_0874, LZ3411_1819.
* 1,2-Diacyl-sn-glycerol <=> 1,2-Diacyl-3-alpha-D-glucosyl-sn-glycerol. UDP-glucose + 1,2-Diacyl-sn-glycerol <=> UDP + 1,2-Diacyl-3-alpha-D-glucosyl-sn-glycerol (R10850, EC 2.4.1.337). Catalysed by 1,2-diacylglycerol 3-alpha-glucosyltransferase: LZ3411_0870.
* alpha-Kojibiosyldiacylglycerol <=> Glycerophosphoglycoglycerolipid. Phosphatidylglycerol + alpha-Kojibiosyldiacylglycerol <=> 1,2-Diacyl-sn-glycerol + Glycerophosphoglycoglycerolipid (R10849, EC 2.7.8.20). Catalysed by lipoteichoic acid synthase: LZ3411_0874, LZ3411_1819.
* N-Acetyl-D-glucosamine 6-phosphate <=> D-Glucosamine 6-phosphate. N-Acetyl-D-glucosamine 6-phosphate + H2O <=> D-Glucosamine 6-phosphate + Acetate (R02059, EC 3.5.1.25). Catalysed by N-acetylglucosamine-6-phosphate deacetylase: LZ3411_0571.
* N-Acetyl-D-glucosamine 6-phosphate <=> N-Acetylmuramic acid 6-phosphate. (R)-Lactate + N-Acetyl-D-glucosamine 6-phosphate <=> N-Acetylmuramic acid 6-phosphate + H2O (R08555, EC 4.2.1.126). Catalysed by N-acetylmuramic acid 6-phosphate etherase: LZ3411_0989.
* Lactosylceramide <=> Globotriaosylceramide. H2O + Globotriaosylceramide <=> D-Galactose + Lactosylceramide (R05961, EC 3.2.1.22). Catalysed by alpha-galactosidase: LZ3411_0417.
* Globotriaosylceramide <=> Globoside. H2O + Globoside <=> N-Acetyl-D-galactosamine + Globotriaosylceramide (R05963, EC 3.2.1.52). Catalysed by hexosaminidase: LZ3411_0120.
* GM3 <=> GM2. GM2 + H2O <=> GM3 + N-Acetyl-D-galactosamine (R06004, EC 3.2.1.52). Catalysed by hexosaminidase: LZ3411_0120.
* 4-Deoxy-L-threo-hex-4-enopyranuronate <=> 5-Dehydro-4-deoxy-D-glucuronate (R13196, EC 4.2.99.25). Catalysed by unsaturated pyranuronate lyase: LZ3411_1341.
* CDP-diacylglycerol <=> Phosphatidylglycerophosphate. CDP-diacylglycerol + sn-Glycerol 3-phosphate <=> CMP + Phosphatidylglycerophosphate (R01801, EC 2.7.8.5). Catalysed by CDP-diacylglycerol---glycerol-3-phosphate 3-phosphatidyltransferase: LZ3411_1587.
* Cardiolipin <=> Phosphatidylglycerol. 2 Phosphatidylglycerol <=> Cardiolipin + Glycerol (R07390, EC 2.7.8.-). Catalysed by cardiolipin synthase A/B: LZ3411_2429.
* D-Glucose 6-phosphate <=> D-Glucose. ATP + D-Glucose <=> ADP + D-Glucose 6-phosphate (R00299, EC 2.7.1.2). Catalysed by glucokinase: LZ3411_1436.
* D-Glucose 6-phosphate <=> D-Fructose 6-phosphate (R00771, EC 5.3.1.9). Catalysed by glucose-6-phosphate isomerase: LZ3411_0778.
* Lactosylceramide <=> Glucosylceramide. Lactosylceramide + H2O <=> Glucosylceramide + D-Galactose (R03355, EC 3.2.1.23). Catalysed by beta-galactosidase: LZ3411_0163, LZ3411_0164.
* Lactosylceramide sulfate <=> Gangliotriaosylceramide-II3 sulfate. Gangliotriaosylceramide-II3 sulfate + H2O <=> Lactosylceramide sulfate + N-Acetyl-D-galactosamine (R12963, EC 3.2.1.52). Catalysed by hexosaminidase: LZ3411_0120.
* Glutathione disulfide <=> Glutathione. 2 Glutathione + NADP+ <=> Glutathione disulfide + NADPH + H+ (R00115, EC 1.8.1.7). Catalysed by glutathione reductase (NADPH): LZ3411_0074, LZ3411_0444.
* Peptide <=> L-Proline. Peptide + H2O <=> L-Proline + Peptide (R00135, EC 3.4.11.5). Catalysed by proline iminopeptidase: LZ3411_0424, LZ3411_1144, LZ3411_1796.
* (R,R)-Tartaric acid <=> Oxaloacetate. (R,R)-Tartaric acid <=> Oxaloacetate + H2O (R00339, EC 4.2.1.32). Catalysed by L(+)-tartrate dehydratase alpha subunit: LZ3411_0347; L(+)-tartrate dehydratase beta subunit: LZ3411_0348.
* L-Asparagine <=> L-Aspartate. ATP + L-Aspartate + Ammonia <=> AMP + Diphosphate + L-Asparagine (R00483, EC 6.3.1.1). Catalysed by aspartate--ammonia ligase: LZ3411_2499.
* L-Asparagine <=> L-Aspartate. L-Asparagine + H2O <=> L-Aspartate + Ammonia (R00485, EC 3.5.1.1). Catalysed by L-asparaginase: LZ3411_1846.
* L-Asparagine <=> L-Aspartate. ATP + L-Aspartate + L-Glutamine + H2O <=> AMP + Diphosphate + L-Asparagine + L-Glutamate (R00578, EC 6.3.5.4). Catalysed by asparagine synthase (glutamine-hydrolysing): LZ3411_0910, LZ3411_1872.
* ITP <=> IMP. ITP + H2O <=> IMP + Diphosphate (R00720, EC 3.6.1.66). Catalysed by XTP/dITP diphosphohydrolase: LZ3411_1563.
* Ethanol <=> Acetaldehyde. Ethanol + NAD+ <=> Acetaldehyde + NADH + H+ (R00754, EC 1.1.1.1). Catalysed by acetaldehyde dehydrogenase / alcohol dehydrogenase: LZ3411_2306; alcohol dehydrogenase, propanol-preferring: LZ3411_1458, LZ3411_2173.
* P1,P4-Bis(5'-uridyl) tetraphosphate <=> UTP. P1,P4-Bis(5'-uridyl) tetraphosphate + H2O <=> UTP + UMP (R00969, EC 3.6.1.17). Catalysed by bis(5'-nucleosidyl)-tetraphosphatase: LZ3411_1793.
* D-Ribose <=> D-Ribose 5-phosphate. ATP + D-Ribose <=> ADP + D-Ribose 5-phosphate (R01051, EC 2.7.1.15). Catalysed by ribokinase: LZ3411_0168, LZ3411_0992.
* ADP-ribose <=> D-Ribose 5-phosphate. ADP-ribose + H2O <=> AMP + D-Ribose 5-phosphate (R01054, EC 3.6.1.13, 3.6.1.-). Catalysed by ADP-ribose diphosphatase: LZ3411_0974.
* Butanal <=> Butanoyl-CoA. Butanal + CoA + NAD+ <=> Butanoyl-CoA + NADH + H+ (R01172, EC 1.2.1.10). Catalysed by acetaldehyde dehydrogenase / alcohol dehydrogenase: LZ3411_2306.
* P1,P4-Bis(5'-guanosyl) tetraphosphate <=> GTP. P1,P4-Bis(5'-guanosyl) tetraphosphate + H2O <=> GTP + GMP (R01232, EC 3.6.1.17). Catalysed by bis(5'-nucleosidyl)-tetraphosphatase: LZ3411_1793.
* O-Acetyl-L-homoserine <=> L-Homocysteine. O-Acetyl-L-homoserine + Hydrogen sulfide <=> L-Homocysteine + Acetate (R01287, EC 2.5.1.49). Catalysed by O-acetylhomoserine (thiol)-lyase: LZ3411_1278.
* 5-Methylcytosine <=> Thymine. 5-Methylcytosine + H2O <=> Thymine + Ammonia (R01411, EC 3.5.4.1). Catalysed by cytosine/creatinine deaminase: LZ3411_1945.
* 1,4-beta-D-Xylan <=> D-Xylose. D-Xylose + 1,4-beta-D-Xylan <=> 1,4-beta-D-Xylan + H2O (R01433, EC 3.2.1.37). Catalysed by xylan 1,4-beta-xylosidase: LZ3411_2298.
* D-Xylose <=> D-Xylulose (R01432, EC 5.3.1.5). Catalysed by xylose isomerase: LZ3411_2165.
* Pyridoxal <=> Pyridoxine. Pyridoxine + NADP+ <=> Pyridoxal + NADPH + H+ (R01708, EC 1.1.1.65). Catalysed by pyridoxine 4-dehydrogenase: LZ3411_2351.
* O-Acetyl-L-homoserine <=> L-Homoserine. Acetyl-CoA + L-Homoserine <=> CoA + O-Acetyl-L-homoserine (R01776, EC 2.3.1.31). Catalysed by homoserine O-succinyltransferase/O-acetyltransferase: LZ3411_1279.
* O-Acetyl-L-homoserine <=> L-Homocysteine. O-Acetyl-L-homoserine + Thiosulfate + Thioredoxin + H+ <=> L-Homocysteine + Sulfite + Thioredoxin disulfide + Acetate (R02026). Catalysed by O-acetylhomoserine (thiol)-lyase: LZ3411_1278.
* (S)-Lactaldehyde <=> (S)-Lactate. (S)-Lactaldehyde + NAD+ + H2O <=> (S)-Lactate + NADH + H+ (R01446, EC 1.2.1.22). Catalysed by lactaldehyde dehydrogenase / glycolaldehyde dehydrogenase: LZ3411_2191.
* (S)-Lactaldehyde <=> Methylglyoxal. (S)-Lactaldehyde + NADP+ <=> Methylglyoxal + NADPH + H+ (R02260, EC 1.1.1.283). Catalysed by methylglyoxal/glyoxal reductase: LZ3411_0437, LZ3411_2157.
* (S)-Lactaldehyde <=> Methylglyoxal. (S)-Lactaldehyde + NAD+ <=> Methylglyoxal + NADH + H+ (R10715, EC 1.1.1.6). Catalysed by glycerol dehydrogenase: LZ3411_2183.
* Nicotinamide-beta-riboside <=> Nicotinamide. Nicotinamide-beta-riboside + Orthophosphate <=> Nicotinamide + alpha-D-Ribose 1-phosphate (R02294, EC 2.4.2.1). Catalysed by purine-nucleoside phosphorylase: LZ3411_0811.
* Nicotinamide D-ribonucleotide <=> NAD+. ATP + Nicotinamide D-ribonucleotide <=> Diphosphate + NAD+ (R00137, EC 2.7.7.18). Catalysed by nicotinate-nucleotide adenylyltransferase: LZ3411_1466.
* Propane-1-ol <=> Propanal. Propane-1-ol + NAD+ <=> Propanal + NADH + H+ (R02377, EC 1.1.1.202). Catalysed by 1,3-propanediol dehydrogenase: LZ3411_2497.
* Deoxycytidine <=> Deoxyuridine. Deoxycytidine + H2O <=> Deoxyuridine + Ammonia (R02485, EC 3.5.4.5). Catalysed by cytidine deaminase: LZ3411_0244, LZ3411_1274.
* Deoxyuridine <=> dUMP. ATP + Deoxyuridine <=> ADP + dUMP (R02099, EC 2.7.1.21). Catalysed by thymidine kinase: LZ3411_1642.
* Deoxyuridine <=> Uracil. Deoxyuridine + Orthophosphate <=> Uracil + 2-Deoxy-D-ribose 1-phosphate (R02484, EC 2.4.2.2, 2.4.2.3, 2.4.2.1). Catalysed by pyrimidine-nucleoside phosphorylase: LZ3411_0813; uridine phosphorylase: LZ3411_1868; purine-nucleoside phosphorylase: LZ3411_0811.
* (R)-S-Lactoylglutathione <=> Methylglyoxal. (R)-S-Lactoylglutathione <=> Glutathione + Methylglyoxal (R02530, EC 4.4.1.5). Catalysed by lactoylglutathione lyase: LZ3411_2458.
* beta-D-Fructose 6-phosphate <=> alpha-D-Glucose 6-phosphate. alpha-D-Glucose 6-phosphate <=> beta-D-Fructose 6-phosphate (R02740, EC 5.3.1.9). Catalysed by glucose-6-phosphate isomerase: LZ3411_0778.
* 2-Deoxy-D-ribose 1-phosphate <=> 2-Deoxy-D-ribose 5-phosphate (R02749, EC 5.4.2.7). Catalysed by phosphopentomutase: LZ3411_0810, LZ3411_2085.
* 2-Deoxy-D-ribose 5-phosphate <=> D-Glyceraldehyde 3-phosphate. 2-Deoxy-D-ribose 5-phosphate <=> D-Glyceraldehyde 3-phosphate + Acetaldehyde (R01066, EC 4.1.2.4). Catalysed by deoxyribose-phosphate aldolase: LZ3411_0809.
* 2-Deoxy-D-ribose 5-phosphate <=> Deoxyribose. 2-Deoxy-D-ribose 5-phosphate + ADP <=> Deoxyribose + ATP (R02750, EC 2.7.1.15). Catalysed by ribokinase: LZ3411_0168, LZ3411_0992.
* UDP-N-acetylmuramoyl-L-alanine <=> UDP-N-acetylmuramoyl-L-alanyl-D-glutamate. ATP + UDP-N-acetylmuramoyl-L-alanine + D-Glutamate <=> ADP + Orthophosphate + UDP-N-acetylmuramoyl-L-alanyl-D-glutamate (R02783, EC 6.3.2.9). Catalysed by UDP-N-acetylmuramoylalanine--D-glutamate ligase: LZ3411_0962.
* UDP-N-acetylmuramoyl-L-alanyl-gamma-D-glutamyl-L-lysine <=> UDPMurNAc(oyl-L-Ala-D-gamma-Glu-L-Lys-D-Ala-D-Ala). ATP + UDP-N-acetylmuramoyl-L-alanyl-gamma-D-glutamyl-L-lysine + D-Alanyl-D-alanine <=> ADP + Orthophosphate + UDPMurNAc(oyl-L-Ala-D-gamma-Glu-L-Lys-D-Ala-D-Ala) (R04573, EC 6.3.2.10). Catalysed by UDP-N-acetylmuramoyl-tripeptide--D-alanyl-D-alanine ligase: LZ3411_0533.
* UDPMurNAc(oyl-L-Ala-D-gamma-Glu-L-Lys-D-Ala-D-Ala) <=> MurAc(oyl-L-Ala-D-gamma-Glu-L-Lys-D-Ala-D-Ala)-diphospho-undecaprenol. UDPMurNAc(oyl-L-Ala-D-gamma-Glu-L-Lys-D-Ala-D-Ala) + di-trans,poly-cis-Undecaprenyl phosphate <=> UMP + MurAc(oyl-L-Ala-D-gamma-Glu-L-Lys-D-Ala-D-Ala)-diphospho-undecaprenol (R05629, EC 2.7.8.13). Catalysed by phospho-N-acetylmuramoyl-pentapeptide-transferase: LZ3411_0961.
* MurAc(oyl-L-Ala-D-gamma-Glu-L-Lys-D-Ala-D-Ala)-diphospho-undecaprenol <=> Undecaprenyl-diphospho-N-acetylmuramoyl-(N-acetylglucosamine)-L-alanyl-gamma-D-glutamyl-L-lysyl-D-alanyl-D-alanine. MurAc(oyl-L-Ala-D-gamma-Glu-L-Lys-D-Ala-D-Ala)-diphospho-undecaprenol + UDP-N-acetyl-alpha-D-glucosamine <=> Undecaprenyl-diphospho-N-acetylmuramoyl-(N-acetylglucosamine)-L-alanyl-gamma-D-glutamyl-L-lysyl-D-alanyl-D-alanine + UDP (R05662, EC 2.4.1.227). Catalysed by UDP-N-acetylglucosamine--N-acetylmuramyl-(pentapeptide) pyrophosphoryl-undecaprenol N-acetylglucosamine transferase: LZ3411_0963.
* Undecaprenyl-diphospho-N-acetylmuramoyl-(N-acetylglucosamine)-L-alanyl-gamma-D-glutamyl-L-lysyl-D-alanyl-D-alanine <=> Undecaprenyl-diphospho-N-acetylmuramoyl-(N-acetylglucosamine)-L-alanyl-D-isoglutaminyl-L-lysyl-D-alanyl-D-alanine. ATP + Undecaprenyl-diphospho-N-acetylmuramoyl-(N-acetylglucosamine)-L-alanyl-gamma-D-glutamyl-L-lysyl-D-alanyl-D-alanine + Ammonia <=> ADP + Orthophosphate + Undecaprenyl-diphospho-N-acetylmuramoyl-(N-acetylglucosamine)-L-alanyl-D-isoglutaminyl-L-lysyl-D-alanyl-D-alanine (R05030, EC 6.3.5.13). Catalysed by lipid II isoglutaminyl synthase (glutamine-hydrolysing): LZ3411_1644; lipid II isoglutaminyl synthase (glutamine-hydrolysing): LZ3411_1643.
* P1,P4-Bis(5'-xanthosyl) tetraphosphate <=> XTP. P1,P4-Bis(5'-xanthosyl) tetraphosphate + H2O <=> XTP + Xanthosine 5'-phosphate (R02805, EC 3.6.1.17). Catalysed by bis(5'-nucleosidyl)-tetraphosphatase: LZ3411_1793.
* XTP <=> Xanthosine 5'-phosphate. XTP + H2O <=> Xanthosine 5'-phosphate + Diphosphate (R02720, EC 3.6.1.66). Catalysed by XTP/dITP diphosphohydrolase: LZ3411_1563.
* Pantetheine <=> Pantetheine 4'-phosphate. ATP + Pantetheine <=> ADP + Pantetheine 4'-phosphate (R02971, EC 2.7.1.33). Catalysed by type I pantothenate kinase: LZ3411_1756, LZ3411_1856.
* 3-Mercaptolactate <=> Mercaptopyruvate. 3-Mercaptolactate + NAD+ <=> Mercaptopyruvate + NADH + H+ (R03104, EC 1.1.1.27). Catalysed by L-lactate dehydrogenase: LZ3411_0553, LZ3411_1010, LZ3411_2423.
* UDP-N-acetylmuramoyl-L-alanine <=> UDP-N-acetylmuramate. ATP + UDP-N-acetylmuramate + L-Alanine <=> ADP + Orthophosphate + UDP-N-acetylmuramoyl-L-alanine (R03193, EC 6.3.2.8). Catalysed by UDP-N-acetylmuramate--alanine ligase: LZ3411_1481.
* 2-Carboxy-2,5-dihydro-5-oxofuran-2-acetate <=> 2-Oxo-2,3-dihydrofuran-5-acetate. 2-Carboxy-2,5-dihydro-5-oxofuran-2-acetate <=> 2-Oxo-2,3-dihydrofuran-5-acetate + CO2 (R03470, EC 4.1.1.44). Catalysed by 4-carboxymuconolactone decarboxylase: LZ3411_0819.
* 2',3'-Cyclic AMP <=> 3'-AMP. 2',3'-Cyclic AMP + H2O <=> 3'-AMP (R03537, EC 3.1.4.16). Catalysed by 2',3'-cyclic-nucleotide 2'-phosphodiesterase / 3'-nucleotidase: LZ3411_2205; 2',3'-cyclic-nucleotide 2'-phosphodiesterase: LZ3411_1583.
* 3'-AMP <=> Adenosine. 3'-AMP + H2O <=> Adenosine + Orthophosphate (R01562, EC 3.1.3.6). Catalysed by 2',3'-cyclic-nucleotide 2'-phosphodiesterase / 3'-nucleotidase: LZ3411_2205.
* 2',3'-Cyclic UMP <=> 3'-UMP. 2',3'-Cyclic UMP + H2O <=> 3'-UMP (R03538, EC 3.1.4.16). Catalysed by 2',3'-cyclic-nucleotide 2'-phosphodiesterase / 3'-nucleotidase: LZ3411_2205; 2',3'-cyclic-nucleotide 2'-phosphodiesterase: LZ3411_1583.
* 3'-UMP <=> Uridine. 3'-UMP + H2O <=> Uridine + Orthophosphate (R01877, EC 3.1.3.6). Catalysed by 2',3'-cyclic-nucleotide 2'-phosphodiesterase / 3'-nucleotidase: LZ3411_2205.
* Carbamate <=> Carbamoyl phosphate. ATP + Carbamate <=> ADP + Carbamoyl phosphate (R01395, EC 2.7.2.2, 6.3.5.5). Catalysed by carbamate kinase: LZ3411_0463; carbamoyl-phosphate synthase large subunit: LZ3411_0520, LZ3411_1298; carbamoyl-phosphate synthase small subunit: LZ3411_0519, LZ3411_1299.
* L-Selenocysteine <=> L-Alanine + Hydrogen selenide. L-Selenocysteine + Reduced acceptor <=> Hydrogen selenide + L-Alanine + Acceptor (R03599, EC 4.4.1.16). Catalysed by cysteine desulfurase / selenocysteine lyase: LZ3411_2260, LZ3411_2380.
* Phylloquinone <=> Phylloquinol. Phylloquinone + NADH + H+ <=> Phylloquinol + NAD+ (R03816, EC 1.6.5.2). Catalysed by NAD(P)H dehydrogenase (quinone): LZ3411_1251.
* Glutaminyl-tRNA <=> L-Glutamyl-tRNA(Gln). Glutaminyl-tRNA + L-Glutamate + Orthophosphate + ADP <=> L-Glutamyl-tRNA(Gln) + L-Glutamine + ATP + H2O (R03905, EC 6.3.5.7). Catalysed by aspartyl-tRNA(Asn)/glutamyl-tRNA(Gln) amidotransferase subunit A: LZ3411_0795; aspartyl-tRNA(Asn)/glutamyl-tRNA(Gln) amidotransferase subunit B: LZ3411_0796; aspartyl-tRNA(Asn)/glutamyl-tRNA(Gln) amidotransferase subunit C: LZ3411_0794.
* L-Glutamyl-tRNA(Gln) <=> L-Glutamate. ATP + L-Glutamate + tRNA(Gln) <=> AMP + Diphosphate + L-Glutamyl-tRNA(Gln) (R03651, EC 6.1.1.24). Catalysed by nondiscriminating glutamyl-tRNA synthetase: LZ3411_0604.
* 2',3'-Cyclic CMP <=> 3'-CMP. 2',3'-Cyclic CMP + H2O <=> 3'-CMP (R03929, EC 3.1.4.16). Catalysed by 2',3'-cyclic-nucleotide 2'-phosphodiesterase / 3'-nucleotidase: LZ3411_2205; 2',3'-cyclic-nucleotide 2'-phosphodiesterase: LZ3411_1583.
* 3'-CMP <=> Cytidine. 3'-CMP + H2O <=> Cytidine + Orthophosphate (R02370, EC 3.1.3.6). Catalysed by 2',3'-cyclic-nucleotide 2'-phosphodiesterase / 3'-nucleotidase: LZ3411_2205.
* Globoside <=> alpha-D-Galactosyl-(1->4)-beta-D-galactosyl-(1->4)-beta-D-glucosyl-(1<->1)-ceramide. alpha-D-Galactosyl-(1->4)-beta-D-galactosyl-(1->4)-beta-D-glucosyl-(1<->1)-ceramide + N-Acetyl-D-galactosamine <=> Globoside + H2O (R04184, EC 3.2.1.52). Catalysed by hexosaminidase: LZ3411_0120.
* alpha-D-Galactosyl-(1->4)-beta-D-galactosyl-(1->4)-beta-D-glucosyl-(1<->1)-ceramide <=> Lactosylceramide. alpha-D-Galactosyl-(1->4)-beta-D-galactosyl-(1->4)-beta-D-glucosyl-(1<->1)-ceramide + H2O <=> D-Galactose + Lactosylceramide (R03618, EC 3.2.1.22). Catalysed by alpha-galactosidase: LZ3411_0417.
* 4-Hydroxyphenylethanol <=> 4-Hydroxyphenylacetaldehyde. 4-Hydroxyphenylethanol + NAD+ <=> 4-Hydroxyphenylacetaldehyde + NADH + H+ (R04304, EC 1.1.1.90). Catalysed by aryl-alcohol dehydrogenase: LZ3411_2192.
* N-Acetyl-D-galactosaminyl-(N-acetylneuraminyl)-D-galactosyl-D-glucosylceramide <=> GM3. N-Acetyl-D-galactosaminyl-(N-acetylneuraminyl)-D-galactosyl-D-glucosylceramide + H2O <=> GM3 + N-Acetyl-D-galactosamine (R04586, EC 3.2.1.52). Catalysed by hexosaminidase: LZ3411_0120.
* L-Selenocystathionine <=> Selenohomocysteine. L-Selenocystathionine + H2O <=> Selenohomocysteine + Ammonia + Pyruvate (R04941, EC 4.4.1.13). Catalysed by cysteine-S-conjugate beta-lyase: LZ3411_0510; cysteine-S-conjugate beta-lyase: LZ3411_0261.
* Selenohomocysteine <=> L-Selenomethionine. Selenohomocysteine + 5-Methyltetrahydropteroyltri-L-glutamate <=> L-Selenomethionine + Tetrahydropteroyltri-L-glutamate (R09365, EC 2.1.1.14). Catalysed by 5-methyltetrahydropteroyltriglutamate--homocysteine methyltransferase: LZ3411_0620.
* L-Selenomethionine <=> Selenomethionyl-tRNA(Met). ATP + L-Selenomethionine + tRNA(Met) <=> AMP + Diphosphate + Selenomethionyl-tRNA(Met) (R04773, EC 6.1.1.10). Catalysed by methionyl-tRNA synthetase: LZ3411_0479.
* D-Urobilinogen <=> Bilirubin beta-diglucuronide. Bilirubin beta-diglucuronide + 2 H2O + 3 Reduced acceptor <=> D-Urobilinogen + 2 D-Glucuronate + 3 Acceptor (R04979, EC 3.2.1.31). Catalysed by beta-glucuronidase: LZ3411_0629.
* GA2 <=> Lactosylceramide. GA2 + H2O <=> Lactosylceramide + N-Acetyl-D-galactosamine (R03492, EC 3.2.1.52). Catalysed by hexosaminidase: LZ3411_0120.
* 2',3'-Cyclic GMP <=> Guanosine 3'-phosphate. 2',3'-Cyclic GMP + H2O <=> Guanosine 3'-phosphate (R05135, EC 3.1.4.16). Catalysed by 2',3'-cyclic-nucleotide 2'-phosphodiesterase / 3'-nucleotidase: LZ3411_2205; 2',3'-cyclic-nucleotide 2'-phosphodiesterase: LZ3411_1583.
* Guanosine 3'-phosphate <=> Guanosine. Guanosine 3'-phosphate + H2O <=> Guanosine + Orthophosphate (R02148, EC 3.1.3.6). Catalysed by 2',3'-cyclic-nucleotide 2'-phosphodiesterase / 3'-nucleotidase: LZ3411_2205.
* trans-3-Chloroallyl aldehyde <=> trans-3-Chloro-2-propene-1-ol. trans-3-Chloro-2-propene-1-ol + NAD+ <=> trans-3-Chloroallyl aldehyde + NADH + H+ (R05233, EC 1.1.1.1). Catalysed by acetaldehyde dehydrogenase / alcohol dehydrogenase: LZ3411_2306; alcohol dehydrogenase, propanol-preferring: LZ3411_1458, LZ3411_2173.
* cis-3-Chloroallyl aldehyde <=> cis-3-Chloro-2-propene-1-ol. cis-3-Chloro-2-propene-1-ol + NAD+ <=> cis-3-Chloroallyl aldehyde + NADH + H+ (R05234, EC 1.1.1.1). Catalysed by acetaldehyde dehydrogenase / alcohol dehydrogenase: LZ3411_2306; alcohol dehydrogenase, propanol-preferring: LZ3411_1458, LZ3411_2173.
* Chloroacetic acid <=> Glycolate. Chloroacetic acid + H2O <=> Glycolate + Hydrochloric acid (R05287, EC 3.8.1.2). Catalysed by 2-haloacid dehalogenase: LZ3411_2498.
* (R)-Lipoate <=> Lipoyl-AMP. ATP + (R)-Lipoate <=> Diphosphate + Lipoyl-AMP (R07770, EC 6.3.1.20). Catalysed by lipoate---protein ligase: LZ3411_1962, LZ3411_2222.
* Linamarin <=> Acetone cyanohydrin. Linamarin + H2O <=> Acetone cyanohydrin + beta-D-Glucose (R10040, EC 3.2.1.21). Catalysed by beta-glucosidase: LZ3411_1981.
* Propane-1,2-diol <=> Hydroxyacetone. Propane-1,2-diol + NAD+ <=> Hydroxyacetone + NADH + H+ (R10717, EC 1.1.1.6). Catalysed by glycerol dehydrogenase: LZ3411_2183.
* (S)-2-Aminobutanoate <=> gamma-L-Glutamyl-L-2-aminobutyrate. ATP + L-Glutamate + (S)-2-Aminobutanoate <=> ADP + Orthophosphate + gamma-L-Glutamyl-L-2-aminobutyrate (R10993, EC 6.3.2.2). Catalysed by glutamate---cysteine ligase: LZ3411_0814.
* (R)-Lipoate <=> Enzyme N6-(lipoyl)lysine. ATP + (R)-Lipoate + [Lipoyl-carrier protein]-L-lysine <=> Protein N6-(lipoyl)lysine + AMP + Diphosphate (R11143, EC 6.3.1.20). Catalysed by lipoate---protein ligase: LZ3411_1962, LZ3411_2222.
* Acyl-[acyl-carrier protein] <=> Acyl phosphate. Acyl-[acyl-carrier protein] + Orthophosphate <=> Acyl phosphate + Acyl-carrier protein (R12240, EC 2.3.1.274). Catalysed by phosphate acyltransferase: LZ3411_1394.
* (R)-Lipoate <=> Lipoylprotein. ATP + (R)-Lipoate + Glycine cleavage system H <=> Lipoylprotein + AMP + Diphosphate (R12433, EC 6.3.1.20). Catalysed by lipoate---protein ligase: LZ3411_1962, LZ3411_2222.
* Dihydrolipoate <=> Dihydrolipoyl-AMP. ATP + Dihydrolipoate <=> Dihydrolipoyl-AMP + Diphosphate (R12434). Catalysed by lipoate---protein ligase: LZ3411_1962, LZ3411_2222.
* Daidzin <=> Daidzein. Daidzin + H2O <=> Daidzein + beta-D-Glucose (R13051, EC 3.2.1.21). Catalysed by beta-glucosidase: LZ3411_1981.

Other genes on the map
* LZ3411_1635: ATP synthase F0 sector subunit a [K02108]
* LZ3411_1634: ATP synthase F0 sector subunit b [K02109]
* LZ3411_1632: ATP synthase alpha chain [K02111; EC 7.1.2.2, 7.2.2.1]
* LZ3411_1630: ATP synthase beta chain [K02112; EC 7.1.2.2, 7.2.2.1]
* LZ3411_1633: ATP synthase delta chain [K02113]
* LZ3411_1629: ATP synthase epsilon chain [K02114]
* LZ3411_1631: ATP synthase gamma chain [K02115]
* LZ3411_0739: Glucosamine-6-phosphate deaminase [K02564; EC 3.5.99.6]
* LZ3411_0293: NADH dehydrogenase [K03885; EC 1.6.5.9]
* LZ3411_1328: Multimodular transpeptidase-transglycosylase / Penicillin-binding protein 1A/1B (PBP1) [K05366; EC 2.4.99.28, 3.4.16.4]
* LZ3411_0230: D-alanyl-D-alanine carboxypeptidase [K07258; EC 3.4.16.4]
* LZ3411_1833: D-alanyl-D-alanine carboxypeptidase [K07258; EC 3.4.16.4]
* LZ3411_1834: D-alanyl-D-alanine carboxypeptidase [K07258; EC 3.4.16.4]
* LZ3411_2059: D-alanyl-D-alanine carboxypeptidase [K07258; EC 3.4.16.4]
* LZ3411_0960: Cell division protein FtsI [Peptidoglycan synthetase] [K08724]
* LZ3411_0918: Multimodular transpeptidase-transglycosylase [K12555; EC 2.4.99.28, 3.4.16.4]
* LZ3411_1760: Maltodextrin glucosidase [K15922; EC 3.2.1.199]
* LZ3411_1860: Maltodextrin glucosidase [K15922; EC 3.2.1.199]
* LZ3411_1440: Cell division protein FtsI [Peptidoglycan synthetase] [K21465]
* LZ3411_0102: decarboxylase, putative [K22330; EC 4.1.1.25]

Modules complete in this genome
* C10-C20 isoprenoid biosynthesis, bacteria (M00364)
* C1-unit interconversion, prokaryotes (M00140)
* Glycolysis, core module involving three-carbon compounds (M00002)
* Pentose phosphate pathway (Pentose phosphate cycle) (M00004)
* PRPP biosynthesis, ribose-5P => PRPP (M00005)
* Pentose phosphate pathway, oxidative phase, glucose-6P => ribulose-5P (M00006)
* Pentose phosphate pathway, non-oxidative phase, fructose-6P => ribose-5P (M00007)
* Coenzyme A biosynthesis, pantothenate => CoA (M00120)
* UDP-Glc biosynthesis, Glc => UDP-Glc (M00549)
* Galactose degradation, Leloir pathway, galactose => alpha-D-glucose-1P (M00632)
* UDP-Gal biosynthesis, Gal => UDP-Gal (M00554)
* Phosphate acetyltransferase-acetate kinase pathway, acetyl-CoA => acetate (M00579)
* Pyruvate oxidation, pyruvate => acetyl-CoA (M00307)
* Molybdenum cofactor biosynthesis, GTP => molybdenum cofactor (M00880)
* UDP-GlcNAc biosynthesis, prokaryotes, Fru-6P => UDP-GlcNAc (M00909)
* Thiamine salvage pathway, HMP/HET => TMP (M00899)
* UDP-MurNAc biosynthesis, Fru-6P => UDP-MurNAc (M00995)

Related pathways
* Glycolysis / Gluconeogenesis; Citrate cycle (TCA cycle); Pentose phosphate pathway; Pentose and glucuronate interconversions; Fructose and mannose metabolism; Galactose metabolism; Ascorbate and aldarate metabolism; Fatty acid biosynthesis; Fatty acid degradation; Ubiquinone and other terpenoid-quinone biosynthesis; Oxidative phosphorylation; Arginine biosynthesis; Purine metabolism; Pyrimidine metabolism; Alanine, aspartate and glutamate metabolism; Glycine, serine and threonine metabolism; Monobactam biosynthesis; Cysteine and methionine metabolism; Valine, leucine and isoleucine degradation; Valine, leucine and isoleucine biosynthesis; Lysine biosynthesis; Lysine degradation; Penicillin and cephalosporin biosynthesis; Arginine and proline metabolism; Tyrosine metabolism; Phenylalanine metabolism; Benzoate degradation; Tryptophan metabolism; Phenylalanine, tyrosine and tryptophan biosynthesis; Taurine and hypotaurine metabolism; Selenocompound metabolism; Cyanoamino acid metabolism; D-Amino acid metabolism; Glutathione metabolism; Starch and sucrose metabolism; Other glycan degradation; Amino sugar and nucleotide sugar metabolism; Streptomycin biosynthesis; O-Antigen nucleotide sugar biosynthesis; O-Antigen repeat unit biosynthesis; Exopolysaccharide biosynthesis; Peptidoglycan biosynthesis; Teichoic acid biosynthesis; Glycerolipid metabolism; Inositol phosphate metabolism; Glycerophospholipid metabolism; Sphingolipid metabolism; Pyruvate metabolism; Xylene degradation; Chloroalkane and chloroalkene degradation; Naphthalene degradation; Aminobenzoate degradation; Glyoxylate and dicarboxylate metabolism; Propanoate metabolism; Styrene degradation; Butanoate metabolism; C5-Branched dibasic acid metabolism; One carbon pool by folate; Methane metabolism; Carbon fixation by Calvin cycle; Other carbon fixation pathways; Thiamine metabolism; Riboflavin metabolism; Vitamin B6 metabolism; Nicotinate and nicotinamide metabolism; Pantothenate and CoA biosynthesis; Biotin metabolism; Lipoic acid metabolism; Folate biosynthesis; Terpenoid backbone biosynthesis; Nitrogen metabolism; Sulfur metabolism; Degradation of flavonoids; Biosynthesis of various plant secondary metabolites
